1_base (AuReMe/MeneVal): CDP-diacylglycerol biosynthesis III
Organism: an organism or community that the file does not name
4 reactions and 6 genes.

1. Glycerol-3-phosphate dehydrogenase (NAD(P)+)
   glycerone phosphate + NAD(P)H + H+ -> sn-glycerol 3-phosphate + NAD(P)+  (cytosol)
   Genes: c4430

2. acyl phosphate:glycerol-3-phosphate acyltransferase
   an acyl phosphate + sn-glycerol 3-phosphate -> a 1-acyl-sn-glycerol 3-phosphate + phosphate  (cytosol)
   Genes: c3809

3. 1-acyl-sn-glycerol-3-phosphate acyltransferase
   an acyl-[acyl-carrier protein] + a 1-acyl-sn-glycerol 3-phosphate -> a 1,2-diacyl-sn-glycerol 3-phosphate + a soluble [acyl-carrier protein]  (cytosol)
   Genes: (c3758) or (c4807)

4. Phosphatidate cytidylyltransferase
   H+ + CTP + a 1,2-diacyl-sn-glycerol 3-phosphate -> a CDP-diacylglycerol + diphosphate  (cytosol)
   Genes: (c0212) or (c1835)

Genes: c3758, c4807, c0212, c1835, c4430, c3809